reference_database_700 (csiro/PLUM): Blood Group Biosynthesis
Organism: Pseudomonas aeruginosa PAO1
4 reactions.
The model file names no subsystems; reactions are grouped by the subsystem or pathway that their identifiers have in BiGG, VMH, KEGG or MetaCyc, so a group may be only a fragment of its pathway.

1. UDP-GlcNAc:betaGal beta-1,3-N-acetylglucosaminyltransferase 3, Golgi apparatus
   (Gal)3 (Glc)1 (GlcNAc)3 (Cer)1 + UDPgalactose → I-antigen + H+ + UDP C9H11N2O12P2  (Golgi apparatus)

2. ABO blood group (transferase A, alpha 1-3-N-acetylgalactosaminyltransferase; transferase B, alpha 1-3-galactosyltransferase)
   (Gal)4 (Glc)1 (GlcNAc)3 (LFuc)2 (Cer)1 + 2 UDPgalactose → (Gal)6 (Glc)1 (GlcNAc)3 (LFuc)2 (Cer)1 + 2 H+ + 2 UDP C9H11N2O12P2  (Golgi apparatus)

3. Galactoside 2-alpha-L-fucosyltransferase 1
   I-antigen + GDP-L-fucose → VI2Fuc-nLc6 + GDP C10H12N5O11P2 + H+  (Golgi apparatus)

4. UDP-GlcNAc:betaGal beta-1,3-N-acetylglucosaminyltransferase 5
   Galactosyl glucosyl ceramide + UDP-N-acetyl-D-glucosamine → (Gal)1 (Glc)1 (GlcNAc)1 (Cer)1 + H+ + UDP C9H11N2O12P2  (Golgi apparatus)